One subsystem of 72759.16 (emmamglass/PATHGENN), a genome-scale metabolic model of Staphylococcus aureus: 4 reactions and 8 genes.
The model file names no subsystems; reactions are grouped by the subsystem or pathway that their identifiers have in BiGG, VMH, KEGG or MetaCyc, so a group may be only a fragment of its pathway.
Gene identifiers with a prefix, such as sau:SA1231, appear to be sequence matches in KEGG and can belong to other species.

1. ALAR, EC 5.1.1.1
   L-Alanine <=> D-Alanine  (cytosol)
   Genes: sau:SA1231 or sau:SA1874 or rrs:RoseRS_2559 or btc:CT43_CH2023

2. D-Alanine:poly(ribitol phosphate) ligase (AMP-forming), EC 6.1.1.13
   (Ribitol phosphate)n + ATP + D-Alanine <=> O-D-Alanyl-poly(ribitol phosphate) + PPi + AMP + H+  (cytosol)
   Genes: sau:SA0795 or sau:SA0793

3. ALAALAr, EC 6.3.2.4
   ATP + 2 D-Alanine => Ala-Ala + ADP + Phosphate + H+  (cytosol)
   Genes: sau:SA1887

4. D-Alanine Aminotransferase, EC 2.6.1.21
   2-Oxoglutarate + D-Alanine <=> Pyruvate + D-Glutamate  (cytosol)
   Genes: sau:SA1571

Subsystem: D-Alanine metabolism